Cardiolipin Biosynthesis CL(18:1(11Z)/16:0/20:4(5Z,8Z,11Z,14Z)/18:1(11Z)) (SMP0093911, PW094932)

Organism: Rattus norvegicus
Category: Metabolite Pathway / Metabolic

Description:
Cardiolipin (CL) is an important component of the inner mitochondrial membrane where it constitutes about 20% of the total lipid composition. It is essential for the optimal function of numerous enzymes that are involved in mitochondrial energy metabolism (Wikipedia). Cardiolipin biosynthesis occurs mainly in the mitochondria, but there also exists an alternative synthesis route for CDP-diacylglycerol that takes place in the endoplasmic reticulum. This second route may supplement this pathway. All membrane-localized enzymes are coloured dark green in the image. First, dihydroxyacetone phosphate (or glycerone phosphate) from glycolysis is used by the cytosolic enzyme glycerol-3-phosphate dehydrogenase [NAD(+)] to synthesize sn-glycerol 3-phosphate. Second, the mitochondrial outer membrane enzyme glycerol-3-phosphate acyltransferase esterifies an acyl-group to the sn-1 position of sn-glycerol 3-phosphate to form 1-acyl-sn-glycerol 3-phosphate (lysophosphatidic acid or LPA). Third, the enzyme 1-acyl-sn-glycerol-3-phosphate acyltransferase converts LPA into phosphatidic acid (PA or 1,2-diacyl-sn-glycerol 3-phosphate) by esterifying an acyl-group to the sn-2 position of the glycerol backbone. PA is then transferred to the inner mitochondrial membrane to continue cardiolipin synthesis. Fourth, magnesium-dependent phosphatidate cytidylyltransferase catalyzes the conversion of PA into CDP-diacylglycerol. Fifth, CDP-diacylglycerol--glycerol-3-phosphate 3-phosphatidyltransferase synthesizes phosphatidylglycerophosphate (PGP). Sixth, phosphatidylglycerophosphatase and protein-tyrosine phosphatase dephosphorylates PGP to form phosphatidylglycerol (PG). Last, cardiolipin synthase catalyzes the synthesis of cardiolipin by transferring a phosphatidyl group from a second CDP-diacylglycerol to PG. It requires a divalent metal cation cofactor.

Reactions and transport:
1. NADH + Dihydroxyacetone phosphate + Hydrogen Ion => NAD + Glycerol 3-phosphate; enzyme: Glycerol-3-phosphate dehydrogenase [NAD(+)], cytoplasmic (Gpd1l)
2. Glycerol 3-phosphate + cis-Vaccenoyl-CoA => Coenzyme A + LPA(18:1(11Z)/0:0); enzyme: Glycerol-3-phosphate acyltransferase 2, mitochondrial (Gpat2)
3. Palmityl-CoA + LPA(18:1(11Z)/0:0) => Coenzyme A + PA(18:1(11Z)/16:0); enzyme: 1-acylglycerol-3-phosphate O-acyltransferase 1
4. Transport: PA(18:1(11Z)/16:0) [Mitochondrial Outer Membrane] => PA(18:1(11Z)/16:0) [Mitochondrial Inner Membrane]
5. Cytidine triphosphate + PA(18:1(11Z)/16:0) => CDP-DG(18:1(11Z)/16:0) + Pyrophosphate; enzyme: Phosphatidate cytidylyltransferase (Cds2); EC 2.7.7.41
6. CDP-DG(18:1(11Z)/16:0) + Glycerol 3-phosphate => Cytidine monophosphate + PGP(18:1(11Z)/16:0); enzyme: CDP-diacylglycerol--glycerol-3-phosphate 3-phosphatidyltransferase (Pgs1); EC 2.7.8.5
7. Water + PGP(18:1(11Z)/16:0) => PG(18:1(11Z)/16:0) + Phosphate; enzyme: Phosphatidylglycerophosphatase and protein-tyrosine phosphatase 1 (Ptpmt1)
8. PG(18:1(11Z)/16:0) + CDP-DG(20:4(5Z,8Z,11Z,14Z)/18:1(11Z)) => Cytidine monophosphate + CL(18:1(11Z)/16:0/20:4(5Z,8Z,11Z,14Z)/18:1(11Z)); enzyme: Cardiolipin synthase (CMP-forming) (Crls1)

Linked pathways:
Glycolysis via Dihydroxyacetone phosphate

Proteins:
Phosphatidate cytidylyltransferase (Cds2, G3V8W2); Phosphatidylglycerophosphatase and protein-tyrosine phosphatase 1 (Ptpmt1, G3V7B6); CDP-diacylglycerol--glycerol-3-phosphate 3-phosphatidyltransferase (Pgs1, D4A5W8); Cardiolipin synthase (CMP-forming) (Crls1, Q5U2V5); Glycerol-3-phosphate dehydrogenase [NAD(+)] (Gpd1l, D3ZAP9); Glycerol-3-phosphate acyltransferase 2, mitochondrial (Gpat2, D3ZI76); 1-acylglycerol-3-phosphate O-acyltransferase 1

Metabolites:
CDP-DG(18:1(11Z)/16:0); CDP-DG(20:4(5Z,8Z,11Z,14Z)/18:1(11Z)); CL(18:1(11Z)/16:0/20:4(5Z,8Z,11Z,14Z)/18:1(11Z)); Coenzyme A; Cytidine monophosphate; Cytidine triphosphate; Dihydroxyacetone phosphate; Glycerol 3-phosphate; Hydrogen Ion; LPA(18:1(11Z)/0:0); NAD; NADH; PA(18:1(11Z)/16:0); PG(18:1(11Z)/16:0); PGP(18:1(11Z)/16:0); Palmityl-CoA; Phosphate; Pyrophosphate; Water; cis-Vaccenoyl-CoA

References:
PMID 15057822, PMID 22673903, PMID 15489334, PMID 15632090